Path2Models BMID000000141334: Carbon fixation pathways in prokaryotes
Organism: Fusobacterium nucleatum subsp. nucleatum (strain ATCC 25586 / CIP 101130 / JCM 8532 / LMG 13131)
16 reactions and 22 genes.
The model assigns no subsystems; reactions are grouped by the KEGG pathway of their KEGG reaction, so a group may be only a fragment of its pathway. Arrows are two-way because the pipeline did not curate directions.

1. Acetyl-CoA:acetyl-CoA C-acetyltransferase (MNXR341_i), EC 2.3.1.16, 2.3.1.9
   CoA + acetoacetyl-CoA(4-) ⇌ 2 acetyl-CoA(4-)  (intracellular)
   Genes: FN0495
   KEGG R00238

2. acetyl-CoA:phosphate acetyltransferase (MNXR4502_i), EC 2.3.1.8
   CoA + acetyl phosphate(2-) ⇌ acetyl-CoA(4-) + phosphate  (intracellular)
   Genes: FN1172
   KEGG R00230

3. Acetyl-CoA:carbon-dioxide ligase (ADP-forming) (MNXR358_i), EC 6.4.1.2
   H(+) + malonyl-CoA(5-) + ADP + phosphate ⇌ acetyl-CoA(4-) + ATP + bicarbonate  (intracellular)
   Genes: FN0408 or FN0409
   KEGG R00742

4. Pyruvate:carbon-dioxide ligase (ADP-forming) (MNXR4112_i), EC 6.4.1.1
   pyruvate + ATP + bicarbonate ⇌ H(+) + oxaloacetate + ADP + phosphate  (intracellular)
   Genes: FN1376
   KEGG R00344

5. phosphate:oxaloacetate carboxy-lyase (adding phosphate;phosphoenolpyruvate-forming) (MNXR4381_i), EC 4.1.1.31
   H(+) + oxaloacetate + phosphate ⇌ CO(2) + H2O + phosphoenolpyruvate  (intracellular)
   Genes: FN1120
   KEGG R00345

6. pyruvate:ferredoxin 2-oxidoreductase (CoA-acetylating) (MNXR56605_i), EC 1.2.7.-, 1.2.7.1
   H(+) + CO(2) + reduced ferredoxin + acetyl-CoA(4-) ⇌ CoA + oxidized ferredoxin + pyruvate  (intracellular)
   Genes: FN0262 or FN1170 or FN1421
   KEGG R01196

7. ATP:pyruvate,phosphate phosphotransferase (MNXR4389_i), EC 2.7.9.1
   pyruvate + ATP + phosphate ⇌ H(+) + diphosphate(3-) + AMP + phosphoenolpyruvate  (intracellular)
   Genes: FN0796
   KEGG R00206

8. ATP:pyruvate,water phosphotransferase (MNXR4414_i), EC 2.7.9.2
   H2O + pyruvate + ATP ⇌ 2 H(+) + AMP + phosphoenolpyruvate + phosphate  (intracellular)
   Genes: FN1765
   KEGG R00199

9. acetyl-CoA:oxaloacetate C-acetyltransferase [(pro-S)-carboxymethyl-forming, ADP-phosphorylating] (MNXR389_i), EC 2.3.3.8, 4.1.3.6
   CoA + citrate + ATP ⇌ acetyl-CoA(4-) + oxaloacetate + ADP + phosphate  (intracellular)
   Genes: FN1378 or FN1379 or FN1380
   KEGG R00352

10. ATP:acetate phosphotransferase (MNXR390_i), EC 2.7.2.1, 2.7.2.15
   acetyl phosphate(2-) + ADP ⇌ acetate + ATP  (intracellular)
   Genes: FN1171
   KEGG R00315

11. Succinate:(acceptor) oxidoreductase (MNXR55430_i), EC 1.3.5.1, 1.3.99.1
   H(+) + succinate(2-) + FAD ⇌ H(+) + FADH2 + fumarate(2-)  (intracellular)
   Genes: FN0050
   KEGG R00408

12. 5,10-methylenetetrahydrofolate:NADP+ oxidoreductase (MNXR3642_i), EC 1.5.1.5
   (6R)-5,10-methylenetetrahydrofolate + NADP(+) ⇌ (6R)-5,10-methenyltetrahydrofolate + NADPH  (intracellular)
   Genes: FN1488
   KEGG R01220

13. 5,10-Methenyltetrahydrofolate 5-hydrolase (decyclizing) (MNXR3641_i), EC 3.5.4.9, 6.3.4.3
   H2O + (6R)-5,10-methenyltetrahydrofolate ⇌ H(+) + 10-formyltetrahydrofolate(2-)  (intracellular)
   Genes: FN1488
   KEGG R01655

14. Formate:tetrahydrofolate ligase (ADP-forming) (MNXR2319_i), EC 3.5.4.9, 6.3.4.3
   ATP + formate + (6S)-5,6,7,8-tetrahydrofolate ⇌ 10-formyltetrahydrofolate(2-) + ADP + phosphate  (intracellular)
   Genes: FN2082 or FN0982 or FN0985
   KEGG R00943

15. (S)-3-Hydroxybutanoyl-CoA:NAD+ oxidoreductase (MNXR2899_i), EC 1.1.1.157, 1.1.1.211, 1.1.1.35
   H(+) + NADH(2-) + acetoacetyl-CoA(4-) ⇌ (S)-3-hydroxybutanoyl-CoA(4-) + NAD(+)  (intracellular)
   Genes: FN1019
   KEGG R01975

16. (S)-3-Hydroxybutanoyl-CoA hydro-lyase (MNXR1863_i), EC 4.2.1.-, 4.2.1.116, 4.2.1.17, 4.2.1.55
   H2O + crotonoyl-CoA(4-) ⇌ (S)-3-hydroxybutanoyl-CoA(4-)  (intracellular)
   Genes: FN1020
   KEGG R03026

Genes: FN0495, FN1172, FN1171, FN0796, FN0408, FN0409, FN0050, FN1488, FN2082, FN0982, FN0985, FN1019, FN0262, FN1170, FN1421, FN1120, FN1376, FN1765, FN1378, FN1379, FN1380, FN1020